AGORA2 Lachnoclostridium nov ERR2221145: Aminosugar metabolism
Organism: Lachnoclostridium nov ERR2221145
17 reactions and 33 genes.
Reactions are grouped by the subsystem they have in other AGORA2 strains.

1. N-Acetylneuraminate lyase (ACNML), EC 4.1.3.3
   N-acetylneuraminate -> N-acetyl-D-mannosamine + Pyruvate  (cytoplasm)
   Genes: ERR2221145.contigs.RAST.CDS.3773 or ERR2221145.contigs.RAST.CDS.3915 or ERR2221145.contigs.RAST.CDS.322 or ERR2221145.contigs.RAST.CDS.5503
   Rhea 23299; KEGG R01811; MetaNetX MNXR95296

2. N-Acetylglucosamine 2-Epimerase (ACGAM2E), EC 5.1.3.8
   N-acetyl-D-glucosamine <-> N-acetyl-D-mannosamine  (cytoplasm)
   Genes: ERR2221145.contigs.RAST.CDS.679
   KEGG R01207; MetaNetX MNXR95247

3. N-Acetyl-D-Mannosamine Kinase (AMANK), EC 2.7.1.60
   N-acetyl-D-mannosamine + ATP -> N-acetyl-D-mannosamine 6-phosphate(2-) + ADP + H+  (cytoplasm)
   Genes: ERR2221145.contigs.RAST.CDS.3776
   Rhea 25256; KEGG R02705; MetaNetX MNXR95805

4. N-acetylmannosamine 6-phosphate epimerase (AMANAPEr), EC 5.1.3.9
   N-acetyl-D-mannosamine 6-phosphate(2-) <-> N-acetyl-D-glucosamine 6-phosphate(2-)  (cytoplasm)
   Genes: ERR2221145.contigs.RAST.CDS.5505 or ERR2221145.contigs.RAST.CDS.324 or ERR2221145.contigs.RAST.CDS.3772
   MetaNetX MNXR81674

5. N-Acetylglucosamine-6-Phosphate Deacetylase (AGDC), EC 3.5.1.25
   N-acetyl-D-glucosamine 6-phosphate(2-) + H2O -> Acetate + D-Glucosamine 6-phosphate  (cytoplasm)
   Genes: ERR2221145.contigs.RAST.CDS.4655 or ERR2221145.contigs.RAST.CDS.446
   Rhea 22939; KEGG R02059; MetaNetX MNXR95528

6. Glucosamine-6-Phosphate Deaminase (G6PDA), EC 3.5.99.6
   D-Glucosamine 6-phosphate + H2O -> D-Fructose 6-phosphate + Ammonium  (cytoplasm)
   Genes: ERR2221145.contigs.RAST.CDS.392 or ERR2221145.contigs.RAST.CDS.4657 or ERR2221145.contigs.RAST.CDS.4656 or ERR2221145.contigs.RAST.CDS.754
   Rhea 12175; KEGG R00765; MetaNetX MNXR99905

7. Glutamine-Fructose-6-Phosphate Transaminase (GF6PTA), EC 2.6.1.16
   D-Fructose 6-phosphate + L-glutamine -> D-Glucosamine 6-phosphate + L-glutamate  (cytoplasm)
   Genes: ERR2221145.contigs.RAST.CDS.2390 or ERR2221145.contigs.RAST.CDS.876 or ERR2221145.contigs.RAST.CDS.6102 or ERR2221145.contigs.RAST.CDS.2819 or ERR2221145.contigs.RAST.CDS.5377 or ERR2221145.contigs.RAST.CDS.5256
   MetaNetX MNXR100107

8. UDP-N-acetyl-D-glucosamine 2-epimerase (Hydrolysis) (UAG2EMA), EC 3.2.1.183, 5.1.3.14, 5.1.3.7
   H2O + UDP-N-acetyl-alpha-D-glucosamine(2-) <-> N-acetyl-D-mannosamine + H+ + UDP  (cytoplasm)
   Genes: ERR2221145.contigs.RAST.CDS.5164
   KEGG R00414; MetaNetX MNXR105025

9. Hexosaminidase (AHEXASE3), EC 3.2.1.52
   N,N-diacetylchitobiose + H2O <-> 2 N-acetyl-D-glucosamine  (cytoplasm)
   Genes: ERR2221145.contigs.RAST.CDS.5877
   MetaNetX MNXR5635

10. CDPglucose 4,6-hydro-lyase (CDPGHL), EC 4.2.1.45
   CDPglucose -> CDP-4-dehydro-6-deoxy-D-glucose + H2O  (cytoplasm)
   Genes: ERR2221145.contigs.RAST.CDS.5575
   MetaNetX MNXR15051

11. CMP Sialic Acid Synthase (CMPSAS), EC 2.7.7.43
   N-acetylneuraminate + CTP -> CMP-N-acetyl-beta-neuraminate(2-) + Diphosphate  (cytoplasm)
   Genes: ERR2221145.contigs.RAST.CDS.5157
   MetaNetX MNXR68555

12. UDP-N-Acetylglucosamine Diphosphorylase (UAGDP), EC 2.7.7.23
   N-Acetyl-D-glucosamine 1-phosphate + H+ + UTP -> Diphosphate + UDP-N-acetyl-alpha-D-glucosamine(2-)  (cytoplasm)
   Genes: ERR2221145.contigs.RAST.CDS.5997 and unknown gene
   MetaNetX MNXR105033

13. UDP-N-acetylglucosamine 2-epimerase (UAG2E), EC 5.1.3.14
   UDP-N-acetyl-alpha-D-glucosamine(2-) <-> UDP-N-acetyl-D-mannosamine  (cytoplasm)
   Genes: ERR2221145.contigs.RAST.CDS.5164
   MetaNetX MNXR55976

14. beta-1,4-N-acetylmannosaminyltransferase (UACMAMAT), EC 2.4.1.187
   UDP-N-acetyl-D-mannosamine + Undecaprenyl diphospho N-acetyl-glucosamine <-> N-Acetyl-beta-D-mannosaminyl-1,4-N-acetyl-D- glucosaminyldiphosphoundecaprenol + H+ + UDP  (cytoplasm)
   MetaNetX MNXR71097

15. UDP-N-Acetylglucosamine 4-Epimerase (UAG4E), EC 5.1.3.7
   UDP-N-acetyl-alpha-D-glucosamine(2-) <-> UDP-N-acetyl-D-galactosamine(2-)  (cytoplasm)
   Genes: ERR2221145.contigs.RAST.CDS.3364 or ERR2221145.contigs.RAST.CDS.3362 or ERR2221145.contigs.RAST.CDS.5878 or ERR2221145.contigs.RAST.CDS.2952
   MetaNetX MNXR55978

16. UDP-N-acetylglucosamine 1-carboxyvinyltransferase (EC 2.5.1.7) (UAGCVT_r)
   Phosphoenolpyruvate + UDP-N-acetyl-alpha-D-glucosamine(2-) <-> phosphate + UDP-N-acetyl-3-O-(1-carboxyvinyl)-D-glucosamine  (cytoplasm)
   Genes: ERR2221145.contigs.RAST.CDS.2965 or ERR2221145.contigs.RAST.CDS.528
   MetaNetX MNXR55980

17. UDPgalactopyranose mutase (UDPGALM), EC 5.4.99.9
   UDP-D-galactose(2-) -> UDP-D-galacto-1,4-furanose  (cytoplasm)
   Genes: ERR2221145.contigs.RAST.CDS.5524
   MetaNetX MNXR55999

Genes: ERR2221145.contigs.RAST.CDS.679, ERR2221145.contigs.RAST.CDS.3773, ERR2221145.contigs.RAST.CDS.3915, ERR2221145.contigs.RAST.CDS.322, ERR2221145.contigs.RAST.CDS.5503, ERR2221145.contigs.RAST.CDS.4655, ERR2221145.contigs.RAST.CDS.446, ERR2221145.contigs.RAST.CDS.5877, ERR2221145.contigs.RAST.CDS.5505, ERR2221145.contigs.RAST.CDS.324, ERR2221145.contigs.RAST.CDS.3772, ERR2221145.contigs.RAST.CDS.3776, ERR2221145.contigs.RAST.CDS.5575, ERR2221145.contigs.RAST.CDS.5157, ERR2221145.contigs.RAST.CDS.392, ERR2221145.contigs.RAST.CDS.4657, ERR2221145.contigs.RAST.CDS.4656, ERR2221145.contigs.RAST.CDS.754, ERR2221145.contigs.RAST.CDS.2390, ERR2221145.contigs.RAST.CDS.876, ERR2221145.contigs.RAST.CDS.6102, ERR2221145.contigs.RAST.CDS.2819, ERR2221145.contigs.RAST.CDS.5377, ERR2221145.contigs.RAST.CDS.5256, ERR2221145.contigs.RAST.CDS.5164, ERR2221145.contigs.RAST.CDS.3364, ERR2221145.contigs.RAST.CDS.3362, ERR2221145.contigs.RAST.CDS.5878, ERR2221145.contigs.RAST.CDS.2952, ERR2221145.contigs.RAST.CDS.2965, ERR2221145.contigs.RAST.CDS.528, ERR2221145.contigs.RAST.CDS.5997, ERR2221145.contigs.RAST.CDS.5524